Ubiquinone and other terpenoid-quinone biosynthesis in Methylobacterium populi BJ001
Subsystem of AGORA 1.03 Methylobacterium populi BJ001, a genome-scale metabolic model of Methylobacterium populi BJ001. It holds 15 reactions and 11 genes.

1. S-adenosylmethione:2-demthylmenaquinole methyltransferase (menaquinone 8) (AMMQLT8), EC 2.1.1.163
   2-Demethylmenaquinol 8 + S-Adenosyl-L-methionine -> S-Adenosyl-L-homocysteine + H+ + Menaquinol 8  (cytosol)
   Genes: 441620.7.peg.4417

2. S-adenosylmethione:2-demthylmenaquinone methyltransferase (menaquinone 8) (AMMQT8r)
   2-Demethylmenaquinone 8 + S-Adenosyl-L-methionine <-> S-Adenosyl-L-homocysteine + H+ + Menaquinone 8  (cytosol)
   Genes: g.1485.peg.3981

3. 2-heptaprenyl-1,4-naphthoquinone methyltransferase (EC 2.1.1.163) (PHYQS)
   S-Adenosyl-L-methionine + Demethylphylloquinone <-> S-Adenosyl-L-homocysteine + H+ + phylloquinone  (cytosol)
   Genes: g.1485.peg.3981

4. Hydroxybenzoate octaprenyltransferase (HBZOPT), EC 2.5.1.39
   4-hydroxybenzoate + all-trans-Octaprenyl diphosphate -> 3-Octaprenyl-4-hydroxybenzoate + Diphosphate  (cytosol)
   Genes: 441620.7.peg.859

5. R04987 (NOPHMO)
   2-Octaprenylphenol + H+ + NADPH + O2 -> 2-Octaprenyl-6-hydroxyphenol + H2O + NADP+  (cytosol)
   Genes: g.1485.peg.3612

6. 2-octaprenyl-6-hydroxyphenol methylase (OHPHM), EC 2.1.1.222
   2-Octaprenyl-6-hydroxyphenol + S-Adenosyl-L-methionine -> 2-Octaprenyl-6-methoxyphenol + S-Adenosyl-L-homocysteine + H+  (cytosol)
   Genes: 441620.7.peg.933

7. 2-octaprenyl-6-methoxyphenol hydroxylase (2OMPHH)
   2-Octaprenyl-6-methoxyphenol + O2 -> 2-Octaprenyl-6-methoxy-1,4-benzoquinone + H2O  (cytosol)
   Genes: g.1485.peg.3034 or g.1485.peg.1113

8. 2-octaprenyl-6-methoxyphenol hydroxylase (OMPHHX)
   2-Octaprenyl-6-methoxyphenol + 0.5 O2 -> 2-Octaprenyl-6-methoxy-1,4-benzoquinol  (cytosol)
   Genes: 441620.7.peg.2097 or 441620.7.peg.4387

9. 2-Octaprenyl-6-methoxy-benzoquinol methylase (OMBZLM), EC 2.1.1.201
   2-Octaprenyl-6-methoxy-1,4-benzoquinol + S-Adenosyl-L-methionine -> 2-Octaprenyl-3-methyl-6-methoxy- 1,4-benzoquinol + S-Adenosyl-L-homocysteine + H+  (cytosol)
   Genes: 441620.7.peg.4417

10. 2-Octaprenyl-3-methyl-6-methoxy-1,4-benzoquinol hydroxylase (anaerobic) (OMMBLHX3)
   2-Octaprenyl-3-methyl-6-methoxy- 1,4-benzoquinol + 2 ATP + 3 H2O + NAD+ -> 2-Octaprenyl-3-methyl-5-hydroxy-6-methoxy-1,4-benzoquinol + 2 ADP + 3 H+ + NADH + 2 phosphate  (cytosol)

11. 3-Dimethylubiquinonol 3-methyltransferase (DMQMT), EC 2.1.1.64
   2-Octaprenyl-3-methyl-5-hydroxy-6-methoxy-1,4-benzoquinol + S-Adenosyl-L-methionine -> S-Adenosyl-L-homocysteine + H+ + Ubiquinol-8  (cytosol)
   Genes: 441620.7.peg.933

12. 2-octaprenyl-6-methoxyphenol hydroxylase (anaerobic) (OMPHHX3)
   2-Octaprenyl-6-methoxyphenol + 2 ATP + 3 H2O + NAD+ -> 2-Octaprenyl-6-methoxy-1,4-benzoquinol + 2 ADP + 3 H+ + NADH + 2 phosphate  (cytosol)

13. naphthoate synthase (NPHS), EC 4.1.3.36
   O-Succinylbenzoyl-CoA -> CoA + 1,4-Dihydroxy-2-naphthoate  (cytosol)
   Genes: g.1485.peg.503

14. 2-Octaprenylphenol hydroxylase (OPHHX)
   2-Octaprenylphenol + 0.5 O2 -> 2-Octaprenyl-6-hydroxyphenol  (cytosol)
   Genes: 441620.7.peg.4416

15. 2-Octaprenylphenol hydroxylase (anaerobic) (OPHHX3)
   2-Octaprenylphenol + 2 ATP + 3 H2O + NAD+ -> 2-Octaprenyl-6-hydroxyphenol + 2 ADP + 3 H+ + NADH + 2 phosphate  (cytosol)